oxygenic photosynthesis in Volvox carteri
Subsystem of Volvox_carteri_SEED_model (dengxiao01/model_contorl), a genome-scale metabolic model of Volvox carteri. It holds 5 reactions and 12 genes.
The model file names no subsystems; reactions are grouped by the subsystem or pathway that their identifiers have in BiGG, VMH, KEGG or MetaCyc, so a group may be only a fragment of its pathway.

reaction | equation | compartment | EC | gene rule | PMID
rxn17196_c0: TPNH ferredoxin reductase | NADP + H+ + 2 Reduced-ferredoxins => NADPH + 2 Oxidized-ferredoxins | cytosol_0 | 1.18.1.2 | Vocar20014619m | -
rxn17196_d0: TPNH ferredoxin reductase d0 | NADP + H+ + 2 Reduced-ferredoxins => NADPH + 2 Oxidized-ferredoxins | stroma_0 | 1.18.1.2 | Vocar20014619m | -
rxn20595_c0: plastoquinol plastocyanin reductase | 2 Oxidized-Plastocyanins + (all-E)-2,3-dimethyl-5-(3,7,11,15,19,23,27,31,35-nonamethyl-2,6,10,14,18,22,26,30,34-hexatricontanonaenyl)-1,4-benzenediol => 2 H+ + (all-E)-2,3-dimethyl-5-(3,7,11,15,19,23,27,31,35-nonamethyl-2,6,10,14,18,22,26,30,34-hexatricontanonaenyl)-2,5-cyclohexadiene-1-4-dione + 2 Plastocyanin-Reduced | cytosol_0 | 1.10.9.1, 1.10.99.1 | Vocar20004939m or Vocar20005854m | -
rxn20595_d0: plastoquinol plastocyanin reductase d0 | 2 Oxidized-Plastocyanins + (all-E)-2,3-dimethyl-5-(3,7,11,15,19,23,27,31,35-nonamethyl-2,6,10,14,18,22,26,30,34-hexatricontanonaenyl)-1,4-benzenediol => 2 H+ + (all-E)-2,3-dimethyl-5-(3,7,11,15,19,23,27,31,35-nonamethyl-2,6,10,14,18,22,26,30,34-hexatricontanonaenyl)-2,5-cyclohexadiene-1-4-dione + 2 Plastocyanin-Reduced | stroma_0 | 1.10.9.1, 1.10.99.1 | Vocar20004939m or Vocar20005854m | -
rxn20632_d0: H2O:plastoquinone reductase (light-dependent) | 2 H2O + 4 hn + 2 (all-E)-2,3-dimethyl-5-(3,7,11,15,19,23,27,31,35-nonamethyl-2,6,10,14,18,22,26,30,34-hexatricontanonaenyl)-2,5-cyclohexadiene-1-4-dione => O2 + 2 (all-E)-2,3-dimethyl-5-(3,7,11,15,19,23,27,31,35-nonamethyl-2,6,10,14,18,22,26,30,34-hexatricontanonaenyl)-1,4-benzenediol | stroma_0 | 1.10.3.9 | Vocar20000584m or Vocar20002821m or Vocar20008893m or Vocar20006504m or Vocar20005101m or Vocar20013830m or Vocar20014622m or Vocar20002786m or Vocar20005859m | -

Genes: Vocar20014619m, Vocar20004939m, Vocar20005854m, Vocar20000584m, Vocar20002821m, Vocar20008893m, Vocar20006504m, Vocar20005101m, Vocar20013830m, Vocar20014622m, Vocar20002786m, Vocar20005859m